Pathway: Biosynthesis of cofactors - Caloramator sp. Dgby_cultured_2
KEGG pathway cald01240
Organism: Caloramator sp. Dgby_cultured_2 (Prokaryotes > Bacteria > Clostridia > Caloramator)
Projected from a reference pathway through KEGG orthologs, so not all of it need apply to this organism.
Class: Pathway map

[Pyrimidine ribonucleotide biosynthesis, UMP => UDP/UTP,CDP/CTP (module M00052, partly present)]
1) UMP <=> UDP. ATP + UMP <=> ADP + UDP (R00158, EC 2.7.4.22). Catalysed by uridylate kinase: pyrH (PWK10_06345).
2) UDP <=> UTP. ATP + UDP <=> ADP + UTP (R00156, EC 2.7.4.6). Catalysed by nucleoside-diphosphate kinase: ndk (PWK10_10985).
3) UTP => CTP. Reaction R00571 or R00573. No gene is listed for this step.
4) CTP <=> CDP. ATP + CDP <=> ADP + CTP (R00570, EC 2.7.4.6). Catalysed by nucleoside-diphosphate kinase: ndk.

[Further reactions]
* L-Glutamate => L-Glutamyl-tRNA(Glu). tRNA(Glu) + L-Glutamate + ATP <=> L-Glutamyl-tRNA(Glu) + Diphosphate + AMP (R05578, EC 6.1.1.24). Catalysed by nondiscriminating glutamyl-tRNA synthetase: gltX (PWK10_00880), gltX (PWK10_04225).
* Riboflavin => FMN. ATP + Riboflavin <=> ADP + FMN (R00549, EC 2.7.1.26). Catalysed by riboflavin kinase / FMN adenylyltransferase: PWK10_06235.
* FMN => FAD. ATP + FMN <=> Diphosphate + FAD (R00161, EC 2.7.7.2). Catalysed by riboflavin kinase / FMN adenylyltransferase: PWK10_06235.
* Sulfur-carrier protein => Adenylyl-[sulfur-carrier protein]. Sulfur-carrier protein + ATP <=> Adenylyl-[sulfur-carrier protein] + Diphosphate (R07459, EC 2.7.7.73). Catalysed by sulfur carrier protein ThiS adenylyltransferase: thiF (PWK10_16830).
* 1-Deoxy-D-xylulose 5-phosphate + Iminoglycine + Thiocarboxy-[sulfur-carrier protein] => 2-[(2R,5Z)-2-Carboxy-4-methylthiazol-5(2H)-ylidene]ethyl phosphate. 1-Deoxy-D-xylulose 5-phosphate + Iminoglycine + Thiocarboxy-[sulfur-carrier protein] <=> 2-[(2R,5Z)-2-Carboxy-4-methylthiazol-5(2H)-ylidene]ethyl phosphate + Sulfur-carrier protein + 2 H2O (R10247, EC 2.8.1.10). Catalysed by thiazole synthase: PWK10_16815.
* 4-Amino-5-hydroxymethyl-2-methylpyrimidine diphosphate + 2-(2-Carboxy-4-methylthiazol-5-yl)ethyl phosphate => Thiamin monophosphate. 4-Amino-5-hydroxymethyl-2-methylpyrimidine diphosphate + 2-(2-Carboxy-4-methylthiazol-5-yl)ethyl phosphate <=> Thiamin monophosphate + Diphosphate + CO2 (R10712, EC 2.5.1.3). Catalysed by thiamine-phosphate pyrophosphorylase: thiE (PWK10_16835).
* 1,4-Dihydroxy-2-naphthoate + all-trans-Polyprenyl diphosphate => Demethylmenaquinol. all-trans-Polyprenyl diphosphate + 1,4-Dihydroxy-2-naphthoate <=> Demethylmenaquinol + Diphosphate + CO2 (R10757, EC 2.5.1.74). Catalysed by 1,4-dihydroxy-2-naphthoate polyprenyltransferase: PWK10_00850.
* 4-Hydroxy-3-polyprenylbenzoate => 2-Polyprenylphenol. 2-Polyprenylphenol + CO2 <=> 4-Hydroxy-3-polyprenylbenzoate (R04985, EC 4.1.1.98). Catalysed by flavin prenyltransferase: PWK10_12270.
* 6-(Hydroxymethyl)-7,8-dihydropterin => Dihydropteroate. 6-(Hydroxymethyl)-7,8-dihydropterin + 4-Aminobenzoate <=> Dihydropteroate + H2O (R03066, EC 2.5.1.15). Catalysed by dihydropteroate synthase: folP (PWK10_03520).
* 6-Hydroxymethyl-7,8-dihydropterin diphosphate => Dihydropteroate. 6-Hydroxymethyl-7,8-dihydropterin diphosphate + 4-Aminobenzoate <=> Diphosphate + Dihydropteroate (R03067, EC 2.5.1.15). Catalysed by dihydropteroate synthase: folP.
* Dihydropteroate => Dihydrofolate. ATP + Dihydropteroate + L-Glutamate <=> ADP + Orthophosphate + Dihydrofolate (R02237, EC 6.3.2.12, 6.3.2.17). Catalysed by dihydrofolate synthase / folylpolyglutamate synthase: PWK10_10615.
* D-4'-Phosphopantothenate => (R)-4'-Phosphopantothenoyl-L-cysteine. CTP + D-4'-Phosphopantothenate + L-Cysteine <=> CMP + Diphosphate + (R)-4'-Phosphopantothenoyl-L-cysteine (R04231, EC 6.3.2.5). Catalysed by phosphopantothenoylcysteine decarboxylase / phosphopantothenate---cysteine ligase: coaBC (PWK10_06685).
* (R)-4'-Phosphopantothenoyl-L-cysteine => Pantetheine 4'-phosphate. (R)-4'-Phosphopantothenoyl-L-cysteine <=> Pantetheine 4'-phosphate + CO2 (R03269, EC 4.1.1.36). Catalysed by phosphopantothenoylcysteine decarboxylase / phosphopantothenate---cysteine ligase: coaBC.
* Thiamine => Thiamin diphosphate. ATP + Thiamine <=> AMP + Thiamin diphosphate (R00619, EC 2.7.6.2). Catalysed by thiamine pyrophosphokinase: PWK10_06600.
* Carbamoyl phosphate => N-Carbamoyl-L-aspartate. Carbamoyl phosphate + L-Aspartate <=> Orthophosphate + N-Carbamoyl-L-aspartate (R01397, EC 2.1.3.2). Catalysed by aspartate carbamoyltransferase regulatory subunit: PWK10_16965.
* N-Carbamoyl-L-aspartate => (S)-Dihydroorotate. (S)-Dihydroorotate + H2O <=> N-Carbamoyl-L-aspartate (R01993, EC 3.5.2.3). Catalysed by dihydroorotase: PWK10_16970.
* L-Valine <=> 3-Methyl-2-oxobutanoic acid. L-Valine + 2-Oxoglutarate <=> 3-Methyl-2-oxobutanoic acid + L-Glutamate (R01214, EC 2.6.1.42). Catalysed by branched-chain amino acid aminotransferase: PWK10_09835, PWK10_14420.
* Dephospho-CoA => CoA. ATP + Dephospho-CoA <=> ADP + CoA (R00130, EC 2.7.1.24). Catalysed by dephospho-CoA kinase: coaE (PWK10_05275).
* ADP => ATP. ATP + NDP <=> ADP + Nucleoside triphosphate (R00331, EC 2.7.4.6). Catalysed by nucleoside-diphosphate kinase: ndk.
* Tetrahydrofolate => 5,10-Methylenetetrahydrofolate. 5,10-Methylenetetrahydrofolate + Glycine + H2O <=> Tetrahydrofolate + L-Serine (R00945, EC 2.1.2.1). Catalysed by glycine hydroxymethyltransferase: PWK10_08790.
* D-Ribose 5-phosphate + D-Glyceraldehyde 3-phosphate + L-Glutamine => Pyridoxal phosphate. D-Ribose 5-phosphate + D-Glyceraldehyde 3-phosphate + L-Glutamine <=> Pyridoxal phosphate + L-Glutamate + 3 H2O + Orthophosphate (R10089, EC 4.3.3.6). Catalysed by pyridoxal 5'-phosphate synthase pdxT subunit: pdxT (PWK10_10040).
* 7,8-Dihydroneopterin 3'-triphosphate => 6-Pyruvoyltetrahydropterin. 7,8-Dihydroneopterin 3'-triphosphate <=> 6-Pyruvoyltetrahydropterin + Triphosphate (R04286, EC 4.2.3.12). Catalysed by 6-pyruvoyltetrahydropterin/6-carboxytetrahydropterin synthase: queD (PWK10_03510), queD (PWK10_16740).
* 4-Methyl-5-(2-phosphooxyethyl)thiazole + 4-Amino-5-hydroxymethyl-2-methylpyrimidine diphosphate => Thiamin monophosphate. 4-Amino-5-hydroxymethyl-2-methylpyrimidine diphosphate + 4-Methyl-5-(2-phosphooxyethyl)thiazole <=> Diphosphate + Thiamin monophosphate (R03223, EC 2.5.1.3). Catalysed by thiamine-phosphate pyrophosphorylase: thiE.
* NAD+ => NADP+. ATP + NAD+ <=> ADP + NADP+ (R00104, EC 2.7.1.23). Catalysed by NAD+ kinase: PWK10_08160.
* Tetrahydrofolate <=> THF-L-glutamate. ATP + Tetrahydrofolate + L-Glutamate <=> ADP + Orthophosphate + THF-L-glutamate (R00942, EC 6.3.2.17). Catalysed by dihydrofolate synthase / folylpolyglutamate synthase: PWK10_10615.
* Enzyme N6-(dihydrolipoyl)lysine <=> Enzyme N6-(lipoyl)lysine. Enzyme N6-(dihydrolipoyl)lysine + NAD+ <=> Enzyme N6-(lipoyl)lysine + NADH + H+ (R07618, EC 1.8.1.4). Catalysed by dihydrolipoyl dehydrogenase: PWK10_01590, lpdA (PWK10_09270).
* THF-polyglutamate <=> THF-polyglutamate. ATP + THF-polyglutamate(n) + L-Glutamate <=> ADP + Orthophosphate + THF-polyglutamate(n+1) (R04241, EC 6.3.2.17). Catalysed by dihydrofolate synthase / folylpolyglutamate synthase: PWK10_10615.

[Other genes on the map]
* folK (PWK10_03525): 2-amino-4-hydroxy-6-hydroxymethyldihydropteridine diphosphokinase [K00950; EC 2.7.6.3]
